chitin degradation II (Vibrio) in an organism or community that the file does not name
Subsystem of metacyc_16_0_correct_with_REVERSE (sthiele/pyasp), a genome-scale metabolic model of an organism or community that the file does not name. It holds 3 reactions.
The model file names no subsystems; reactions are grouped by the subsystem or pathway that their identifiers have in BiGG, VMH, KEGG or MetaCyc, so a group may be only a fragment of its pathway.

1. N,N'-diacetylchitobiose synthase
   a chitodextrin: + H2O: H2O -> N,N+-diacetylchitobiose: C16H28N2O11  (CCO-CYTOSOL)

2. Hexosaminidase
   N,N+-diacetylchitobiose: C16H28N2O11 + H2O: H2O -> 2 N-acetyl-D-glucosamine: C8H15NO6  (CCO-CYTOSOL)

3. chitotriose beta-N-acetylglucosaminidase
   chitotriose: C24H41N3O16 + H2O: H2O -> N,N+-diacetylchitobiose: C16H28N2O11 + N-acetyl-D-glucosamine: C8H15NO6  (CCO-CYTOSOL)